Sulfur cycle - Pseudopodoces humilis (Tibetan ground-tit)
KEGG pathway phi01320
Organism: Pseudopodoces humilis (Tibetan ground-tit) (Eukaryotes > Animals > Birds > Passeriformes)
Projected from a reference pathway through KEGG orthologs, so not all of it need apply to this organism.
Class: Pathway map

Reactions:
Sulfate => Adenylyl sulfate. ATP + Sulfate <=> Diphosphate + Adenylyl sulfate (R00529, EC 2.7.7.4). Catalysed by 3'-phosphoadenosine 5'-phosphosulfate synthase: PAPSS1 (102108921), PAPSS2 (102109266).
Adenylyl sulfate => 3'-Phosphoadenylyl sulfate. ATP + Adenylyl sulfate <=> ADP + 3'-Phosphoadenylyl sulfate (R00509, EC 2.7.1.25). Catalysed by 3'-phosphoadenosine 5'-phosphosulfate synthase: PAPSS1, PAPSS2.
